# De Novo Triacylglycerol Biosynthesis TG(22:5(7Z,10Z,13Z,16Z,19Z)/22:6(4Z,7Z,10Z,13Z,16Z,19Z)/22:6(4Z,7Z,10Z,13Z,16Z,19Z)) (SMP0026123, PW026998)

Organism: Homo sapiens
Category: Metabolic

## Description
A triglyceride (TG, triacylglycerol, TAG, or triacylglyceride) is an ester derived from glycerol and three fatty acids. Triglycerides are the main constituents of body fat in humans and other animals, as well as vegetable fat. They are also present in the blood to enable the bidirectional transference of adipose fat and blood glucose from the liver, and are a major component of human skin oils. (Wikipedia) De novo biosynthesis of triglycerides is also known as the phosphatidic acid pathway, and it is mainly associated with the liver and adipose tissue. All membrane-localized enzymes are coloured dark green in the image. First, dihydroxyacetone phosphate (or glycerone phosphate) from glycolysis is used by the cytosolic enzyme glycerol-3-phosphate dehydrogenase [NAD(+)] to synthesize sn-glycerol 3-phosphate. Second, the mitochondrial outer membrane enzyme glycerol-3-phosphate acyltransferase esterifies an acyl-group to the sn-1 position of sn-glycerol 3-phosphate to form 1-acyl-sn-glycerol 3-phosphate (lysophosphatidic acid or LPA). The next three steps are localized to the endoplasmic reticulum membrane. The enzyme 1-acyl-sn-glycerol-3-phosphate acyltransferase converts LPA into phosphatidic acid (1,2-diacyl-sn-glycerol 3-phosphate) by esterifying an acyl-group to the sn-2 position of the glycerol backbone. Next, magnesium-dependent phosphatidate phosphatase catalyzes the conversion of phosphatidic acid into diacylglycerol. Last, the enzyme diacylglycerol O-acyltransferase synthesizes triacylglycerol from diacylglycerol and a fatty acyl-CoA.

## Reactions and transport
1. NADH + Dihydroxyacetone phosphate + Hydrogen Ion => NAD + Glycerol 3-phosphate; catalysed by Glycerol-3-phosphate dehydrogenase [NAD(+)], cytoplasmic (GPD1)
2. Clupanodonoyl-CoA + Glycerol 3-phosphate => Coenzyme A + LPA(22:5(7Z,10Z,13Z,16Z,19Z)/0:0); catalysed by Glycerol-3-phosphate acyltransferase 1, mitochondrial (GPAM)
3. Docosahexaenoyl-CoA + LPA(22:5(7Z,10Z,13Z,16Z,19Z)/0:0) => Coenzyme A + PA(22:5(7Z,10Z,13Z,16Z,19Z)/22:6(4Z,7Z,10Z,13Z,16Z,19Z)); catalysed by 1-acyl-sn-glycerol-3-phosphate acyltransferase alpha (AGPAT1)
4. Water + PA(22:5(7Z,10Z,13Z,16Z,19Z)/22:6(4Z,7Z,10Z,13Z,16Z,19Z)) => DG(22:5(7Z,10Z,13Z,16Z,19Z)/22:6(4Z,7Z,10Z,13Z,16Z,19Z)/0:0) + Phosphate; catalysed by Phosphatidate phosphatase LPIN1 (LPIN1)
5. Docosahexaenoyl-CoA + DG(22:5(7Z,10Z,13Z,16Z,19Z)/22:6(4Z,7Z,10Z,13Z,16Z,19Z)/0:0) => Coenzyme A + TG(22:5(7Z,10Z,13Z,16Z,19Z)/22:6(4Z,7Z,10Z,13Z,16Z,19Z)/22:6(4Z,7Z,10Z,13Z,16Z,19Z)); catalysed by Diacylglycerol O-acyltransferase 1 (DGAT1)

## Linked pathways
Glycolysis via Dihydroxyacetone phosphate

## Proteins
Glycerol-3-phosphate acyltransferase 1, mitochondrial (GPAM, Q9HCL2); Glycerol-3-phosphate dehydrogenase [NAD(+)], cytoplasmic (GPD1, P21695); 1-acyl-sn-glycerol-3-phosphate acyltransferase alpha (AGPAT1, Q99943); Diacylglycerol O-acyltransferase 1 (DGAT1, O75907); Phosphatidate phosphatase LPIN1 (LPIN1, Q14693)

## Metabolites
Clupanodonoyl-CoA; Coenzyme A; DG(22:5(7Z,10Z,13Z,16Z,19Z)/22:6(4Z,7Z,10Z,13Z,16Z,19Z)/0:0); Dihydroxyacetone phosphate; Docosahexaenoyl-CoA; Glycerol 3-phosphate; Hydrogen Ion; LPA(22:5(7Z,10Z,13Z,16Z,19Z)/0:0); NAD; NADH; PA(22:5(7Z,10Z,13Z,16Z,19Z)/22:6(4Z,7Z,10Z,13Z,16Z,19Z)); Phosphate; TG(22:5(7Z,10Z,13Z,16Z,19Z)/22:6(4Z,7Z,10Z,13Z,16Z,19Z)/22:6(4Z,7Z,10Z,13Z,16Z,19Z)); Water

## References
PMID 18238778, PMID 21873652, PMID 16214399, PMID 8944226, PMID 24549054, PMID 7772607, PMID 14702039, PMID 17974005